Lactobacillus plantarum strain RI-509 (Tjmoutinho/Lactobacillus): Cysteine and methionine metabolism
Organism: Lactiplantibacillus plantarum
18 reactions and 18 genes.
The model file names no subsystems; reactions are grouped by the subsystem or pathway that their identifiers have in BiGG, VMH, KEGG or MetaCyc, so a group may be only a fragment of its pathway.

reaction | equation | compartment | EC | gene rule | PMID
acetyl-CoA:L-serine O-acetyltransferase | Acetyl-CoA + L-Serine -> CoA + O-Acetyl-L-serine | cytosol | 2.3.1.30 | 1590_._380_._peg_._1479 | -
Methylthioadenosine methylthioribohydrolase | H2O + 5-Methylthioadenosine <-> Adenine + 5-Methylthio-D-ribose | cytosol | 3.2.2.16, 3.2.2.9 | 1590_._380_._peg_._991 and 1590_._380_._peg_._991 | -
S-Adenosyl-L-homocysteine homocysteinylribohydrolase | H2O + S-Adenosyl-homocysteine <-> Adenine + S-Ribosylhomocysteine | cytosol | 3.2.2.9 | 1590_._380_._peg_._991 and 1590_._380_._peg_._991 | -
L-Cysteine hydrogen-sulfide-lyase (deaminating; pyruvate-forming) | H2O + L-Cysteine -> NH3 + Pyruvate + H+ + H2S | cytosol | 4.1.99.1, 4.4.1.1, 4.4.1.28 | 1590_._380_._peg_._1480 | -
O4-succinyl-L-homoserine:hydrogen sulfide S-(3-amino-3-carboxypropyl)transferase | H2S + O-Succinyl-L-homoserine -> Succinate + Homocysteine | cytosol | 2.5.1.-, 2.5.1.48 | 1590_._380_._peg_._2109 | -
S-Adenosyl-L-methionine:L-homocysteine S-methyltransferase | S-Adenosyl-L-methionine + Homocysteine -> S-Adenosyl-homocysteine + L-Methionine + H+ | cytosol | 2.1.1.10 | 1590_._380_._peg_._1720 | -
S-Adenosyl-L-homocysteine hydrolase | H2O + S-Adenosyl-homocysteine <-> Homocysteine + Adenosine | cytosol | 3.3.1.1 | 1590_._380_._peg_._5 | -
5-Methyltetrahydropteroyltri-L-glutamate:L-homocysteine S-methyltransferase | Homocysteine + 5-Methyltetrahydropteroyltri-L-glutamate <-> L-Methionine + Tetrahydropteroyltri-L-glutamate | cytosol | 2.1.1.14 | 1590_._380_._peg_._544 or 1590_._380_._peg_._718 | -
ATP:L-methionine S-adenosyltransferase | H2O + ATP + L-Methionine -> Phosphate + PPi + S-Adenosyl-L-methionine + H+ | cytosol | 2.5.1.6 | 1590_._380_._peg_._1717 | -
2-keto-4-methylthiobutyrate transamination | L-Glutamate + 4-methylthio 2-oxobutyrate <-> 2-Oxoglutarate + L-Methionine | cytosol | 2.6.1.5, 2.6.1.57 | 1590_._380_._peg_._1561 | -
5-Methyltetrahydrofolate:L-homocysteine S-methyltransferase | Homocysteine + 5-Methyltetrahydrofolate -> L-Methionine + Tetrahydrofolate | cytosol | 2.1.1.13 | - | -
O-acetyl-L-homoserine:hydrogen sulfide S-(3-amino-3-carboxypropyl)transferase | H2S + O-Acetyl-L-homoserine -> Acetate + Homocysteine | cytosol | 2.5.1.49, 4.2.99.10 | 1590_._380_._peg_._2109 | -
O-Acetyl-L-homoserine succinate-lyase (adding cysteine) | L-Cysteine + O-Acetyl-L-homoserine <-> Acetate + H+ + Cystathionine | cytosol | 2.5.1.48 | 1590_._380_._peg_._1422 | -
Acetyl-CoA:L-homoserine O-acetyltransferase | Acetyl-CoA + L-Homoserine -> CoA + O-Acetyl-L-homoserine | cytosol | 2.3.1.31 | 1590_._380_._peg_._279 | -
O-acetyl-L-homoserine acetate-lyase (L-homocysteine forming) | H2S2O3 + O-Acetyl-L-homoserine + trdrd -> Acetate + H+ + Sulfite + Homocysteine + trdox | cytosol | - | 1590_._380_._peg_._2109 | -
3-Mercaptolactate:NAD+ oxidoreductase | NAD + 3-Mercaptolactate <-> NADH + H+ + Mercaptopyruvate | cytosol | 1.1.1.27 | 1590_._380_._peg_._144 or 1590_._380_._peg_._1934 or 1590_._380_._peg_._1978 or 1590_._380_._peg_._2397 or 1590_._380_._peg_._287 | -
Succinyl-CoA:L-homoserine O-succinyltransferase | Succinyl-CoA + L-Homoserine -> CoA + O-Succinyl-L-homoserine | cytosol | 2.3.1.46 | 1590_._380_._peg_._2108 | -
O-Succinyl-L-homoserine succinate-lyase (deaminating; 2-oxobutanoate-forming) | H2O + O-Succinyl-L-homoserine -> NH3 + Succinate + H+ + 2-Oxobutyrate | cytosol | 2.5.1.48, 4.3.1.- | 1590_._380_._peg_._1422 | -